One subsystem of AGORA2 Escherichia coli KTE214, a genome-scale metabolic model of Escherichia coli KTE214, version 2.01: 28 reactions and 17 genes.

- 2-Octaprenyl-3-methyl-6-methoxy-1,4-benzoquinone + NADPH + O2 -> H2O + NADP+ + 2-Octaprenyl-3-methyl-5-hydroxy-6-methoxy-1,4-benzoquinone in the cytosol. oxidoreductase (EC 1.14.13.-), encoded by 1181760.3.1703_16.peg.
- S-Adenosyl-L-methionine + 2-Octaprenyl-3-methyl-5-hydroxy-6-methoxy-1,4-benzoquinone <-> S-Adenosyl-L-homocysteine + Ubiquinone-8 in the cytosol. 3-demethylubiquinone-9 3-o-methyltransferase (EC 2.1.1.64), encoded by 1181760.3.3616_11.peg or 1181760.3.3616_11.peg.
- S-Adenosyl-L-homocysteine + Menaquinol 7 + NADP+ -> 2-Demethylmenaquinone 7 + S-Adenosyl-L-methionine + NADPH in the cytosol. S-adenosylmethione,2-demthylmenaquinone methyltransferase (menaquinone 7), no gene assigned.
- 2-Demethylmenaquinone 7 + CO2 + NADH + Diphosphate -> 1,4-Dihydroxy-2-naphthoate + all-trans-Heptaprenyl diphosphate + NAD+ in the cytosol. 1,4-dihydroxy-2-naphthoate polyprenyltransferase (EC 2.5.1.74), no gene assigned.
- 1,4-Dihydroxy-2-naphthoate + all-trans-Octaprenyl diphosphate -> 2-Demethylmenaquinone 8 + CO2 + H+ + Diphosphate in the cytosol. 1,4-dihydroxy-2-naphthoate octaprenyltransferase, encoded by 1181760.3.350.peg.
- 2-Demethylmenaquinone 8 + S-Adenosyl-L-methionine <-> S-Adenosyl-L-homocysteine + H+ + Menaquinone 8 in the cytosol. S-adenosylmethione:2-demthylmenaquinone methyltransferase (menaquinone 8), encoded by 1181760.3.254.peg.
- 1,4-Dihydroxy-2-naphthoate + H+ + all-trans-Octaprenyl diphosphate -> 2-Demethylmenaquinol 8 + CO2 + Diphosphate in the cytosol. 1,4-dihydroxy-2-naphthoate octaprenyltransferase (EC 2.5.1.74), no gene assigned.
- 2-Demethylmenaquinol 8 + S-Adenosyl-L-methionine -> S-Adenosyl-L-homocysteine + H+ + Menaquinol 8 in the cytosol. S-adenosylmethione:2-demthylmenaquinole methyltransferase (menaquinone 8) (EC 2.1.1.163), no gene assigned.
- 2-Octaprenyl-3-methyl-5-hydroxy-6-methoxy-1,4-benzoquinol + S-Adenosyl-L-methionine -> S-Adenosyl-L-homocysteine + H+ + Ubiquinol-8 in the cytosol. 3-Dimethylubiquinonol 3-methyltransferase (EC 2.1.1.64), no gene assigned.
- 2-Octaprenyl-6-hydroxyphenol + S-Adenosyl-L-methionine -> 2-Octaprenyl-6-methoxyphenol + S-Adenosyl-L-homocysteine + H+ in the cytosol. 2-octaprenyl-6-hydroxyphenol methylase (EC 2.1.1.222, 2.1.1.64), encoded by 1181760.3.3616_11.peg or 1181760.3.3616_11.peg.
- 2-Octaprenyl-6-methoxyphenol + O2 -> 2-Octaprenyl-6-methoxy-1,4-benzoquinone + H2O in the cytosol. 2-octaprenyl-6-methoxyphenol hydroxylase (EC 1.14.13.-), encoded by 1181760.3.4234.peg.
- 2-Octaprenyl-6-methoxyphenol + 2 ATP + 3 H2O + NAD+ -> 2-Octaprenyl-6-methoxy-1,4-benzoquinol + 2 ADP + 3 H+ + NADH + 2 phosphate in the cytosol. 2-octaprenyl-6-methoxyphenol hydroxylase (anaerobic) (EC 1.14.13.-), no gene assigned.
- 2-Octaprenyl-6-methoxy-1,4-benzoquinol + S-Adenosyl-L-methionine -> 2-Octaprenyl-3-methyl-6-methoxy- 1,4-benzoquinol + S-Adenosyl-L-homocysteine + H+ in the cytosol. 2-Octaprenyl-6-methoxy-benzoquinol methylase (EC 2.1.1.201), no gene assigned.
- 2-Octaprenyl-3-methyl-6-methoxy- 1,4-benzoquinol + 2 ATP + 3 H2O + NAD+ -> 2-Octaprenyl-3-methyl-5-hydroxy-6-methoxy-1,4-benzoquinol + 2 ADP + 3 H+ + NADH + 2 phosphate in the cytosol. 2-Octaprenyl-3-methyl-6-methoxy-1,4-benzoquinol hydroxylase (anaerobic) (EC 1.14.13.-), no gene assigned.
- chorismate -> 4-hydroxybenzoate + Pyruvate in the cytosol. Chorismate pyruvate lyase (EC 4.1.3.40), encoded by 1181760.3.468_1.peg.
- 4-hydroxybenzoate + all-trans-Octaprenyl diphosphate -> 3-Octaprenyl-4-hydroxybenzoate + Diphosphate in the cytosol. Hydroxybenzoate octaprenyltransferase (EC 2.5.1.39), encoded by 1181760.3.469_4.peg.
- 3-Octaprenyl-4-hydroxybenzoate + H+ -> 2-Octaprenylphenol + CO2 in the cytosol. Octaprenyl-hydroxybenzoate decarboxylase (EC 4.1.1.-), encoded by 1181760.3.262_6.peg.
- 2-Octaprenylphenol + H+ + NADPH + O2 -> 2-Octaprenyl-6-hydroxyphenol + H2O + NADP+ in the cytosol. R04987 (EC 1.14.13.-), encoded by 1181760.3.4233.peg.
- 2-Octaprenylphenol + 2 ATP + 3 H2O + NAD+ -> 2-Octaprenyl-6-hydroxyphenol + 2 ADP + 3 H+ + NADH + 2 phosphate in the cytosol. 2-Octaprenylphenol hydroxylase (anaerobic), no gene assigned.
- 2-Oxoglutarate + H+ + Isochorismate <-> 2-Succinyl-6-hydroxy-2,4-cyclohexadiene-1-carboxylate + CO2 + Pyruvate in the cytosol. 2 succinyl 6 hydroxy 2 4 cyclohexadiene 1 carboxylate synthase (EC 4.2.99.20, 2.2.1.9), no gene assigned.
- 2-Succinyl-6-hydroxy-2,4-cyclohexadiene-1-carboxylate -> H2O + o-Succinylbenzoate in the cytosol. O-succinylbenzoate-CoA synthase (EC 4.2.1.-), encoded by 1181760.3.3647.peg.
- ATP + CoA + o-Succinylbenzoate -> AMP + Diphosphate + O-Succinylbenzoyl-CoA in the cytosol. o-succinylbenzoate-CoA ligase (EC 6.2.1.26), encoded by 1181760.3.3646.peg.
- H+ + O-Succinylbenzoyl-CoA -> 1,4-Dihydroxy-2-naphthoyl-CoA + H2O in the cytosol. 1,4-dihydroxy-2-naphthoyl-CoA synthase, encoded by A173_RS07645.
- 1,4-Dihydroxy-2-naphthoyl-CoA + H2O -> CoA + 1,4-Dihydroxy-2-naphthoate + H+ in the cytosol. 1,4-dihydroxy-2-naphthoyl-CoA hydrolase, encoded by 1181760.3.2953.peg.
- O-Succinylbenzoyl-CoA -> CoA + 1,4-Dihydroxy-2-naphthoate in the cytosol. naphthoate synthase (EC 4.1.3.36), encoded by 1181760.3.3648.peg.
- chorismate <-> Isochorismate in the cytosol. isochorismate synthase (EC 5.4.99.6), encoded by 1181760.3.3651.peg.
- 2-Oxoglutarate + H+ + Isochorismate -> 2-Succinyl-5-enolpyruvyl-6-hydroxy-3-cyclohexene-1-carboxylate + CO2 in the cytosol. 2-succinyl-5-enolpyruvyl-6-hydroxy-3-cyclohexene-1-carboxylic-acid synthase (EC 2.2.1.9), encoded by 1181760.3.3650.peg.
- 2-Succinyl-5-enolpyruvyl-6-hydroxy-3-cyclohexene-1-carboxylate -> 2-Succinyl-6-hydroxy-2,4-cyclohexadiene-1-carboxylate + Pyruvate in the cytosol. 2-succinyl-6-hydroxy-2,4-cyclohexadiene-1-carboxylate synthase (EC 4.2.99.20), encoded by 1181760.3.3649.peg.

Subsystem: Ubiquinone and other terpenoid-quinone biosynthesis